De Novo Triacylglycerol Biosynthesis TG(18:0/18:1(11Z)/18:4(6Z,9Z,12Z,15Z)) (SMP0018462, PW019337)

Organism: Homo sapiens
Category: Metabolite Pathway / Metabolic

Summary:
A triglyceride (TG, triacylglycerol, TAG, or triacylglyceride) is an ester derived from glycerol and three fatty acids. Triglycerides are the main constituents of body fat in humans and other animals, as well as vegetable fat. They are also present in the blood to enable the bidirectional transference of adipose fat and blood glucose from the liver, and are a major component of human skin oils. (Wikipedia) De novo biosynthesis of triglycerides is also known as the phosphatidic acid pathway, and it is mainly associated with the liver and adipose tissue. All membrane-localized enzymes are coloured dark green in the image. First, dihydroxyacetone phosphate (or glycerone phosphate) from glycolysis is used by the cytosolic enzyme glycerol-3-phosphate dehydrogenase [NAD(+)] to synthesize sn-glycerol 3-phosphate. Second, the mitochondrial outer membrane enzyme glycerol-3-phosphate acyltransferase esterifies an acyl-group to the sn-1 position of sn-glycerol 3-phosphate to form 1-acyl-sn-glycerol 3-phosphate (lysophosphatidic acid or LPA). The next three steps are localized to the endoplasmic reticulum membrane. The enzyme 1-acyl-sn-glycerol-3-phosphate acyltransferase converts LPA into phosphatidic acid (1,2-diacyl-sn-glycerol 3-phosphate) by esterifying an acyl-group to the sn-2 position of the glycerol backbone. Next, magnesium-dependent phosphatidate phosphatase catalyzes the conversion of phosphatidic acid into diacylglycerol. Last, the enzyme diacylglycerol O-acyltransferase synthesizes triacylglycerol from diacylglycerol and a fatty acyl-CoA.

Proteins:
Glycerol-3-phosphate acyltransferase 1, mitochondrial (GPAM, Q9HCL2); Glycerol-3-phosphate dehydrogenase [NAD(+)], cytoplasmic (GPD1, P21695); 1-acyl-sn-glycerol-3-phosphate acyltransferase alpha (AGPAT1, Q99943); Diacylglycerol O-acyltransferase 1 (DGAT1, O75907); Phosphatidate phosphatase LPIN1 (LPIN1, Q14693)

Metabolites:
Coenzyme A; DG(18:0/18:1(11Z)/0:0); Dihydroxyacetone phosphate; Glycerol 3-phosphate; Hydrogen Ion; LPA(18:0/0:0); NAD; NADH; PA(18:0/18:1(11Z)); Phosphate; Stearidonoyl-CoA; Stearoyl-CoA; TG(18:0/18:1(11Z)/18:4(6Z,9Z,12Z,15Z)); Water; cis-Vaccenoyl-CoA

Steps:
1. NADH + Dihydroxyacetone phosphate + Hydrogen Ion => NAD + Glycerol 3-phosphate; catalyst: Glycerol-3-phosphate dehydrogenase [NAD(+)], cytoplasmic (GPD1)
2. Stearoyl-CoA + Glycerol 3-phosphate => Coenzyme A + LPA(18:0/0:0); catalyst: Glycerol-3-phosphate acyltransferase 1, mitochondrial (GPAM)
3. LPA(18:0/0:0) + cis-Vaccenoyl-CoA => Coenzyme A + PA(18:0/18:1(11Z)); catalyst: 1-acyl-sn-glycerol-3-phosphate acyltransferase alpha (AGPAT1)
4. Water + PA(18:0/18:1(11Z)) => DG(18:0/18:1(11Z)/0:0) + Phosphate; catalyst: Phosphatidate phosphatase LPIN1 (LPIN1)
5. DG(18:0/18:1(11Z)/0:0) + Stearidonoyl-CoA => Coenzyme A + TG(18:0/18:1(11Z)/18:4(6Z,9Z,12Z,15Z)); catalyst: Diacylglycerol O-acyltransferase 1 (DGAT1)

Linked pathways:
Glycolysis via Dihydroxyacetone phosphate

References:
PMID 18238778, PMID 21873652, PMID 16214399, PMID 8944226, PMID 24549054, PMID 7772607, PMID 14702039, PMID 17974005